One subsystem of eciCW773-isozyme (HanhanXioyoge/ECOMAP), a genome-scale metabolic model of Corynebacterium glutamicum ATCC 13032: 8 reactions and 6 genes.
The model file names no subsystems; reactions are grouped by the subsystem or pathway that their identifiers have in BiGG, VMH, KEGG or MetaCyc, so a group may be only a fragment of its pathway.

reaction | equation | compartment | EC | gene rule | PMID
Sulfate adenyltransferase | ATP + GTP + H2O + Sulfate + 0.62669 prot_pool → Adenosine 5'-phosphosulfate + GDP + Phosphate + Diphosphate | cytosol | 2.7.7.4 | Cgl2814 and Cgl2815 | -
adenylyl-sulfate kinase | Adenosine 5'-phosphosulfate + ATP → ADP + H+ + 3'-Phosphoadenylyl sulfate | cytosol | 2.7.1.25 | - | -
phosphoadenylyl-sulfate reductase (thioredoxin) | 3'-Phosphoadenylyl sulfate + Reduced thioredoxin + 21.0299 prot_pool → 2 H+ + Adenosine 3',5'-bisphosphate + Sulfite + Oxidized thioredoxin | cytosol | 1.8.4.8 | Cgl2816 | -
3',5'-bisphosphate nucleotidase | H2O + Adenosine 3',5'-bisphosphate + 0.34447 prot_pool → AMP + Phosphate | cytosol | 3.1.3.7 | Cgl0845 | -
phosphoadenylyl-sulfate reductase (glutaredoxin) | glutaredoxin (reduced) + 3'-Phosphoadenylyl sulfate + 21.0299 prot_pool → glutaredoxin (oxidized) + 2 H+ + Adenosine 3',5'-bisphosphate + Sulfite | cytosol | 1.8.4.8 | Cgl2816 | -
cysteine synthase | O-Acetyl-L-serine + Hydrogen sulfide + 0.0389344 prot_pool → Acetate + L-Cysteine + H+ | cytosol | 2.5.1.47 | Cgl2562 | -
serine O-acetyltransferase | Acetyl-CoA + L-Serine + 0.0270722 prot_pool → O-Acetyl-L-serine + Coenzyme A | cytosol | 2.3.1.30 | Cgl2563 | -
serine O-acetyltransferase (reversible) | O-Acetyl-L-serine + Coenzyme A + 0.0270722 prot_pool → Acetyl-CoA + L-Serine | cytosol | 2.3.1.30 | Cgl2563 | -

Subsystem: Cysteine Metabolism